A KEGG organism pathway
Organism: Hymenobacter sp. BT18 (Prokaryotes > Bacteria > Bacteroidota > Hymenobacter)
Projected from a reference pathway through KEGG orthologs, so not all of it need apply to this organism.

Reaction sequence 1
Step 1: 5-Phospho-alpha-D-ribose 1-diphosphate <=> 1-(5-Phospho-D-ribosyl)-ATP. 1-(5-Phospho-D-ribosyl)-ATP + Diphosphate <=> ATP + 5-Phospho-alpha-D-ribose 1-diphosphate (R01071, EC 2.4.2.17). Catalysed by ATP phosphoribosyltransferase: HER32_00660.
Step 2: 1-(5-Phospho-D-ribosyl)-ATP => Phosphoribosyl-AMP. 1-(5-Phospho-D-ribosyl)-ATP + H2O <=> Phosphoribosyl-AMP + Diphosphate (R04035, EC 3.6.1.31). Catalysed by phosphoribosyl-AMP cyclohydrolase / phosphoribosyl-ATP pyrophosphohydrolase: HER32_00695.
Step 3: Phosphoribosyl-AMP => 5-(5-Phospho-D-ribosylaminoformimino)-1-(5-phosphoribosyl)-imidazole-4-carboxamide. Phosphoribosyl-AMP + H2O <=> 5-(5-Phospho-D-ribosylaminoformimino)-1-(5-phosphoribosyl)-imidazole-4-carboxamide (R04037, EC 3.5.4.19). Catalysed by phosphoribosyl-AMP cyclohydrolase / phosphoribosyl-ATP pyrophosphohydrolase: HER32_00695.
Step 4: 5-(5-Phospho-D-ribosylaminoformimino)-1-(5-phosphoribosyl)-imidazole-4-carboxamide <=> N-(5'-Phospho-D-1'-ribulosylformimino)-5-amino-1-(5''-phospho-D-ribosyl)-4-imidazolecarboxamide (R04640, EC 5.3.1.16). Catalysed by phosphoribosylformimino-5-aminoimidazole carboxamide ribotide isomerase: hisA (HER32_00685).
Step 5: N-(5'-Phospho-D-1'-ribulosylformimino)-5-amino-1-(5''-phospho-D-ribosyl)-4-imidazolecarboxamide => D-erythro-1-(Imidazol-4-yl)glycerol 3-phosphate. N-(5'-Phospho-D-1'-ribulosylformimino)-5-amino-1-(5''-phospho-D-ribosyl)-4-imidazolecarboxamide + L-Glutamine <=> D-erythro-1-(Imidazol-4-yl)glycerol 3-phosphate + 1-(5'-Phosphoribosyl)-5-amino-4-imidazolecarboxamide + L-Glutamate (R04558, EC 4.3.2.10). Catalysed by imidazole glycerol-phosphate synthase subunit HisF: hisF (HER32_00690); imidazole glycerol-phosphate synthase subunit HisH: hisH (HER32_00680).
Step 6: D-erythro-1-(Imidazol-4-yl)glycerol 3-phosphate => 3-(Imidazol-4-yl)-2-oxopropyl phosphate. D-erythro-1-(Imidazol-4-yl)glycerol 3-phosphate <=> 3-(Imidazol-4-yl)-2-oxopropyl phosphate + H2O (R03457, EC 4.2.1.19). Catalysed by imidazoleglycerol-phosphate dehydratase / histidinol-phosphatase: hisB (HER32_00675).
Step 7: 3-(Imidazol-4-yl)-2-oxopropyl phosphate <=> L-Histidinol phosphate. L-Histidinol phosphate + 2-Oxoglutarate <=> 3-(Imidazol-4-yl)-2-oxopropyl phosphate + L-Glutamate (R03243, EC 2.6.1.9). Catalysed by histidinol-phosphate aminotransferase: hisC (HER32_00670).
Step 8: L-Histidinol phosphate => L-Histidinol. L-Histidinol phosphate + H2O <=> L-Histidinol + Orthophosphate (R03013, EC 3.1.3.15). Catalysed by imidazoleglycerol-phosphate dehydratase / histidinol-phosphatase: hisB.
Step 9: L-Histidinol => L-Histidinal. L-Histidinol + NAD+ <=> L-Histidinal + NADH + H+ (R03012, EC 1.1.1.23). Catalysed by histidinol dehydrogenase: hisD (HER32_00665).
Step 10: L-Histidinal => L-Histidine. L-Histidinal + H2O + NAD+ <=> L-Histidine + NADH + H+ (R01163, EC 1.1.1.23). Catalysed by histidinol dehydrogenase: hisD.

Reaction sequence 2 (genes listed for only part of it)
Step 1: L-Histidine => Urocanate. L-Histidine <=> Urocanate + Ammonia (R01168, EC 4.3.1.3). Catalysed by histidine ammonia-lyase: hutH (HER32_18600).
Step 2: Urocanate => 4-Imidazolone-5-propanoate. 4-Imidazolone-5-propanoate <=> Urocanate + H2O (R02914, EC 4.2.1.49). Catalysed by urocanate hydratase: hutU (HER32_03995).
Step 3: 4-Imidazolone-5-propanoate => N-Formimino-L-glutamate. 4-Imidazolone-5-propanoate + H2O <=> N-Formimino-L-glutamate (R02288, EC 3.5.2.7). Catalysed by imidazolonepropionase: HER32_03870.
Step 4: N-Formimino-L-glutamate => N-Formyl-L-glutamate. Reaction R02286. No gene is listed for this step.
Step 5: N-Formyl-L-glutamate => L-Glutamate. Reaction R00525. No gene is listed for this step.

Further reactions
L-Histidine => Hercynine. L-Histidine + 3 S-Adenosyl-L-methionine + H+ <=> Hercynine + 3 S-Adenosyl-L-homocysteine (R01169, EC 2.1.1.44). Catalysed by L-histidine Nalpha-methyltransferase: egtD (HER32_03815).
Imidazole-4-acetaldehyde => Imidazole-4-acetate. Imidazole-4-acetaldehyde + NAD+ + H2O <=> Imidazole-4-acetate + NADH + H+ (R04065, EC 1.2.1.3). Catalysed by aldehyde dehydrogenase (NAD+): HER32_11635.

Name of this pathway: Histidine metabolism - Hymenobacter sp. BT18
KEGG pathway hrs00340
Class: Metabolism > Amino acid metabolism

Modules complete in this genome
Histidine biosynthesis, PRPP => histidine (M00026)
